# Cardiolipin Biosynthesis CL(14:0/18:3(9Z,12Z,15Z)/20:5(5Z,8Z,11Z,14Z,17Z)/20:5(5Z,8Z,11Z,14Z,17Z)) (SMP0083300, PW084318)

Organism: Caenorhabditis elegans
Category: Metabolic

## Description
Cardiolipin (CL) is an important component of the inner mitochondrial membrane where it constitutes about 20% of the total lipid composition. It is essential for the optimal function of numerous enzymes that are involved in mitochondrial energy metabolism (Wikipedia). Cardiolipin biosynthesis occurs mainly in the mitochondria, but there also exists an alternative synthesis route for CDP-diacylglycerol that takes place in the endoplasmic reticulum. This second route may supplement this pathway. All membrane-localized enzymes are coloured dark green in the image. First, dihydroxyacetone phosphate (or glycerone phosphate) from glycolysis is used by the cytosolic enzyme glycerol-3-phosphate dehydrogenase [NAD(+)] to synthesize sn-glycerol 3-phosphate. Second, the mitochondrial outer membrane enzyme glycerol-3-phosphate acyltransferase esterifies an acyl-group to the sn-1 position of sn-glycerol 3-phosphate to form 1-acyl-sn-glycerol 3-phosphate (lysophosphatidic acid or LPA). Third, the enzyme 1-acyl-sn-glycerol-3-phosphate acyltransferase converts LPA into phosphatidic acid (PA or 1,2-diacyl-sn-glycerol 3-phosphate) by esterifying an acyl-group to the sn-2 position of the glycerol backbone. PA is then transferred to the inner mitochondrial membrane to continue cardiolipin synthesis. Fourth, magnesium-dependent phosphatidate cytidylyltransferase catalyzes the conversion of PA into CDP-diacylglycerol. Fifth, CDP-diacylglycerol--glycerol-3-phosphate 3-phosphatidyltransferase synthesizes phosphatidylglycerophosphate (PGP). Sixth, phosphatidylglycerophosphatase and protein-tyrosine phosphatase dephosphorylates PGP to form phosphatidylglycerol (PG). Last, cardiolipin synthase catalyzes the synthesis of cardiolipin by transferring a phosphatidyl group from a second CDP-diacylglycerol to PG.

## Proteins
Probable glycerol-3-phosphate dehydrogenase 2 (gpdh-2, P34517); Probable cardiolipin synthase (CMP-forming) (crls-1, O01916); Uncharacterized protein (F13D11.3, Q19388); CDP-diacylglycerol--glycerol-3-phosphate 3-phosphatidyltransferase (pgs-1, Q9BL79); Phosphatidate cytidylyltransferase (cdgs-1, P53439); Putative 1-acyl-sn-glycerol-3-phosphate acyltransferase acl-1 (acl-1, Q93841); Probable glycerol-3-phosphate acyltransferase, mitochondrial (acl-6, Q22949)

## Metabolites
CDP-DG(14:0/18:3(9Z,12Z,15Z)); CDP-DG(20:5(5Z,8Z,11Z,14Z,17Z)/20:5(5Z,8Z,11Z,14Z,17Z)); CL(14:0/18:3(9Z,12Z,15Z)/20:5(5Z,8Z,11Z,14Z,17Z)/20:5(5Z,8Z,11Z,14Z,17Z)); Coenzyme A; Cytidine monophosphate; Cytidine triphosphate; Dihydroxyacetone phosphate; Glycerol 3-phosphate; Hydrogen Ion; LPA(14:0/0:0); NAD; NADH; PA(14:0/18:3(9Z,12Z,15Z)); PG(14:0/18:3(9Z,12Z,15Z)); PGP(14:0/18:3(9Z,12Z,15Z)); Phosphate; Pyrophosphate; Tetradecanoyl-CoA; Water; alpha-Linolenoyl-CoA

## Reactions
1. NADH + Dihydroxyacetone phosphate + Hydrogen Ion => NAD + Glycerol 3-phosphate; catalysed by Glycerol-3-phosphate dehydrogenase [NAD(+)], cytoplasmic (gpdh-2)
2. Tetradecanoyl-CoA + Glycerol 3-phosphate => Coenzyme A + LPA(14:0/0:0); catalysed by Probable glycerol-3-phosphate acyltransferase, mitochondrial (acl-6)
3. alpha-Linolenoyl-CoA + LPA(14:0/0:0) => Coenzyme A + PA(14:0/18:3(9Z,12Z,15Z)); catalysed by Putative 1-acyl-sn-glycerol-3-phosphate acyltransferase acl-1 (acl-1)
4. Transport: PA(14:0/18:3(9Z,12Z,15Z)) [Mitochondrial Outer Membrane] => PA(14:0/18:3(9Z,12Z,15Z)) [Mitochondrial Inner Membrane]
5. Cytidine triphosphate + PA(14:0/18:3(9Z,12Z,15Z)) => CDP-DG(14:0/18:3(9Z,12Z,15Z)) + Pyrophosphate; catalysed by Phosphatidate cytidylyltransferase (cdgs-1); EC 2.7.7.41
6. CDP-DG(14:0/18:3(9Z,12Z,15Z)) + Glycerol 3-phosphate => Cytidine monophosphate + PGP(14:0/18:3(9Z,12Z,15Z)); catalysed by CDP-diacylglycerol--glycerol-3-phosphate 3-phosphatidyltransferase (pgs-1); EC 2.7.8.5
7. Water + PGP(14:0/18:3(9Z,12Z,15Z)) => PG(14:0/18:3(9Z,12Z,15Z)) + Phosphate; catalysed by Uncharacterized protein (F13D11.3)
8. PG(14:0/18:3(9Z,12Z,15Z)) + CDP-DG(20:5(5Z,8Z,11Z,14Z,17Z)/20:5(5Z,8Z,11Z,14Z,17Z)) => Cytidine monophosphate + CL(14:0/18:3(9Z,12Z,15Z)/20:5(5Z,8Z,11Z,14Z,17Z)/20:5(5Z,8Z,11Z,14Z,17Z)); catalysed by Probable cardiolipin synthase (CMP-forming) (crls-1)

## Linked pathways
Glycolysis via Dihydroxyacetone phosphate

## References
PMID 22409430, PMID 28978773, PMID 26121959